A KEGG organism pathway
Organism: Dolichospermum sp. DET69 (Prokaryotes > Bacteria > Cyanobacteriota > Dolichospermum)
Projected from a reference pathway through KEGG orthologs, so not all of it need apply to this organism.
Only part of this genome's gene assignments is listed here.

[Reactions]
O-Phospho-4-hydroxy-L-threonine => 4-Hydroxy-L-threonine. O-Phospho-4-hydroxy-L-threonine + H2O <=> 4-Hydroxy-L-threonine + Orthophosphate (R05086, EC 4.2.3.1). Catalysed by threonine synthase: EZY12_09945, EZY12_16780.

Name of this pathway: Vitamin B6 metabolism - Dolichospermum sp. DET69
KEGG pathway dot00750
Class: Metabolism > Metabolism of cofactors and vitamins
